Path2Models BMID000000142295: D-Alanine metabolism
Organism: Helicobacter cetorum (strain ATCC BAA-429 / MIT 00-7128)
2 reactions and 2 genes.
The model assigns no subsystems; reactions are grouped by the KEGG pathway of their KEGG reaction, so a group may be only a fragment of its pathway. Arrows are two-way because the pipeline did not curate directions.

1. D-alanine:D-alanine ligase (ADP-forming) (MNXR614_i), EC 6.3.2.4
   H(+) + D-alanyl-D-alanine + ADP + phosphate ⇌ 2 D-alanine zwitterion + ATP  (intracellular)
   Genes: HCW_04750

2. alanine racemase (MNXR626_i), EC 5.1.1.1
   D-alanine zwitterion ⇌ L-alanine zwitterion  (intracellular)
   Genes: HCW_07485